One subsystem of Lactobacillus paracasei subsp. tolerans DSM 20258 (Tjmoutinho/Lactobacillus), a genome-scale metabolic model of Lacticaseibacillus paracasei subsp. tolerans DSM 20258: 11 reactions and 19 genes.
The model file names no subsystems; reactions are grouped by the subsystem or pathway that their identifiers have in BiGG, VMH, KEGG or MetaCyc, so a group may be only a fragment of its pathway.

reaction | equation | compartment | EC | gene rule | PMID
Succinate-semialdehyde:NADP+ oxidoreductase | H2O + NADP + 4-Oxobutanoate → NADPH + Succinate + 2 H+ | cytosol | 1.2.1.16, 1.2.1.79 | 1423830_._3_._peg_._676 or 1423830_._3_._peg_._677 or 1423830_._3_._peg_._678 | -
Succinate-semialdehyde:NAD+ oxidoreductase | H2O + NAD + 4-Oxobutanoate → NADH + Succinate + 2 H+ | cytosol | 1.2.1.16, 1.2.1.24 | 1423830_._3_._peg_._676 or 1423830_._3_._peg_._677 or 1423830_._3_._peg_._678 | -
Carbon-dioxide:ammonia ligase (ADP-forming,carbamate-phosphorylating) | H2O + 2 ATP + CO2 + NH3 ⇌ 2 ADP + Phosphate + 3 H+ + Carbamoylphosphate | cytosol | 6.3.4.16, 6.3.4.16- | 1423830_._3_._peg_._1705 | -
L-Alanine:NAD+ oxidoreductase (deaminating) | H2O + NAD + L-Alanine ⇌ NADH + NH3 + Pyruvate + H+ | cytosol | 1.4.1.1 | 1423830_._3_._peg_._2036 | -
L-Asparagine amidohydrolase | H2O + L-Asparagine → NH3 + L-Aspartate | cytosol | 3.5.1.1, 3.5.1.38 | 1423830_._3_._peg_._1301 | -
L-Aspartate:2-oxoglutarate aminotransferase | 2-Oxoglutarate + L-Aspartate ⇌ L-Glutamate + Oxaloacetate | cytosol | 2.6.1.1 | 1423830_._3_._peg_._811 | -
L-Glutamate:ammonia ligase (ADP-forming) | ATP + NH3 + L-Glutamate → ADP + Phosphate + L-Glutamine + H+ | cytosol | 6.3.1.2 | 1423830_._3_._peg_._1021 | -
L-Glutamate:NADP+ oxidoreductase (transaminating) | NADP + 2 L-Glutamate ⇌ NADPH + 2-Oxoglutarate + L-Glutamine + H+ | cytosol | 1.4.1.13 | (1423830_._3_._peg_._394 or 1423830_._3_._peg_._395 or 1423830_._3_._peg_._396 or 1423830_._3_._peg_._794 or 1423830_._3_._peg_._795) and (1423830_._3_._peg_._796 or 1423830_._3_._peg_._797 or 1423830_._3_._peg_._798) | -
L-Glutamate:NADP+ oxidoreductase (deaminating) | H2O + NADP + L-Glutamate ⇌ NADPH + NH3 + 2-Oxoglutarate + H+ | cytosol | 1.4.1.3, 1.4.1.4 | 1423830_._3_._peg_._373 | -
L-Citrulline:L-aspartate ligase (AMP-forming) | ATP + L-Aspartate + Citrulline ⇌ PPi + AMP + 2 H+ + L-Argininosuccinate | cytosol | 6.3.4.5 | 1423830_._3_._peg_._1230 | -
2-(Nomega-L-arginino)succinate arginine-lyase (fumarate-forming) | L-Argininosuccinate ⇌ L-Arginine + Fumarate | cytosol | 4.3.2.1 | 1423830_._3_._peg_._1231 | -

Subsystem: Alanine, aspartate and glutamate metabolism